# Cardiolipin Biosynthesis CL(i-12:0/i-15:0/a-17:0/i-12:0)[rac] (PW412570)

Organism: Homo sapiens
Category: Metabolic

## Description
Cardiolipin (CL) is an important component of the inner mitochondrial membrane where it constitutes about 20% of the total lipid composition. It is essential for the optimal function of numerous enzymes that are involved in mitochondrial energy metabolism (Wikipedia). Cardiolipin biosynthesis occurs mainly in the mitochondria, but there also exists an alternative synthesis route for CDP-diacylglycerol that takes place in the endoplasmic reticulum. This second route may supplement this pathway. All membrane-localized enzymes are coloured dark green in the image. First, dihydroxyacetone phosphate (or glycerone phosphate) from glycolysis is used by the cytosolic enzyme glycerol-3-phosphate dehydrogenase [NAD(+)] to synthesize sn-glycerol 3-phosphate. Second, the mitochondrial outer membrane enzyme glycerol-3-phosphate acyltransferase esterifies an acyl-group to the sn-1 position of sn-glycerol 3-phosphate to form 1-acyl-sn-glycerol 3-phosphate (lysophosphatidic acid or LPA). Third, the enzyme 1-acyl-sn-glycerol-3-phosphate acyltransferase converts LPA into phosphatidic acid (PA or 1,2-diacyl-sn-glycerol 3-phosphate) by esterifying an acyl-group to the sn-2 position of the glycerol backbone. PA is then transferred to the inner mitochondrial membrane to continue cardiolipin synthesis. Fourth, magnesium-dependent phosphatidate cytidylyltransferase catalyzes the conversion of PA into CDP-diacylglycerol. Fifth, CDP-diacylglycerol--glycerol-3-phosphate 3-phosphatidyltransferase synthesizes phosphatidylglycerophosphate (PGP). Sixth, phosphatidylglycerophosphatase and protein-tyrosine phosphatase dephosphorylates PGP to form phosphatidylglycerol (PG). Last, cardiolipin synthase catalyzes the synthesis of cardiolipin by transferring a phosphatidyl group from a second CDP-diacylglycerol to PG. It requires a divalent metal cation cofactor.

## Reactions among these elements
1. Dihydroxyacetone phosphate + NADH => Glycerol 3-phosphate + NAD; catalysed by Glycerol-3-phosphate dehydrogenase [NAD(+)], cytoplasmic (GPD1)
2. Isododecanoyl-CoA + Glycerol 3-phosphate => Coenzyme A + LysoPA(i-12:0/0:0); catalysed by Glycerol-3-phosphate acyltransferase (GPAM)
3. LysoPA(i-12:0/0:0) + Isopentadecanoyl-CoA => PA(i-12:0/i-15:0) + Coenzyme A; catalysed by 1-Acyl-sn-glycerol-3-phosphate acyltransferase epsilon (AGPAT5)
4. Cytidine triphosphate + PA(i-12:0/i-15:0) => Pyrophosphate + CDP-DG(i-12:0/i-15:0); catalysed by Phosphatidate cytidylyltransferase 2 (CDS2)
5. CDP-DG(i-12:0/i-15:0) + Glycerol 3-phosphate => PGP(i-12:0/i-15:0) + Cytidine monophosphate; catalysed by CDP-diacylglycerol--glycerol-3-phosphate 3-phosphatidyltransferase, mitochondrial (PGS1)

## Proteins
Glycerol-3-phosphate dehydrogenase [NAD(+)], cytoplasmic (GPD1, P21695); 1-Acyl-sn-glycerol-3-phosphate acyltransferase epsilon (AGPAT5, Q9NUQ2); Phosphatidate cytidylyltransferase 2 (CDS2, O95674); CDP-diacylglycerol--glycerol-3-phosphate 3-phosphatidyltransferase, mitochondrial (PGS1, Q32NB8); Phosphatidylglycerophosphatase and protein-tyrosine phosphatase 1 (PTPMT1, Q8WUK0); Cardiolipin synthase (CRLS1, Q9UJA2); Glycerol-3-phosphate acyltransferase

## Genes in the diagram
GPAM

## Metabolites
CDP-DG(a-17:0/i-12:0); CDP-DG(i-12:0/i-15:0); Coenzyme A; Cytidine monophosphate; Cytidine triphosphate; Dihydroxyacetone phosphate; Glycerol 3-phosphate; Hydrogen Ion; Isododecanoyl-CoA; Isopentadecanoyl-CoA; LysoPA(i-12:0/0:0); NAD; NADH; PA(i-12:0/i-15:0); PG(16:0/16:0); PGP(i-12:0/i-15:0); Phosphate; Pyrophosphate; Water

## References
PMID 16678169, PMID 21173190, PMID 18238778, PMID 16460752